Purine and Pyrimidine Biosynthesis in Pseudomonas aeruginosa PAO1
Subsystem of paer (cdanielmachado/carveme), a genome-scale metabolic model of Pseudomonas aeruginosa PAO1. It holds 21 reactions and 27 genes.
The model file names no subsystems; reactions are grouped by the subsystem or pathway that their identifiers have in BiGG, VMH, KEGG or MetaCyc, so a group may be only a fragment of its pathway.

1. Adenylosuccinate synthase (ADSS), EC 6.3.4.4
   L-Aspartate + GTP + IMP → N6-(1,2-Dicarboxyethyl)-AMP + GDP + 2 H+ + Phosphate  (cytosol)
   Genes: purA [PA4938]

2. Adenylsuccinate lyase (ADSL1r), EC 4.3.2.2
   N6-(1,2-Dicarboxyethyl)-AMP ⇌ AMP + Fumarate  (cytosol)
   Genes: purB [PA2629] or PA3517

3. Adenylosuccinate lyase (ADSL2r), EC 4.3.2.2
   (S)-2-[5-Amino-1-(5-phospho-D-ribosyl)imidazole-4-carboxamido]succinate ⇌ 5-Amino-1-(5-Phospho-D-ribosyl)imidazole-4-carboxamide + Fumarate  (cytosol)
   Genes: purB [PA2629] or PA3517

4. Phosphoribosylaminoimidazolecarboxamide formyltransferase (AICART), EC 2.1.2.3
   10-Formyltetrahydrofolate + 5-Amino-1-(5-Phospho-D-ribosyl)imidazole-4-carboxamide ⇌ 5-Formamido-1-(5-phospho-D-ribosyl)imidazole-4-carboxamide + 5,6,7,8-Tetrahydrofolate  (cytosol)
   Genes: purH [PA4854]

5. IMP cyclohydrolase (IMPC), EC 3.5.4.10
   H2O + IMP ⇌ 5-Formamido-1-(5-phospho-D-ribosyl)imidazole-4-carboxamide  (cytosol)
   Genes: purH [PA4854]

6. Phosphoribosylglycinamide formyltransferase (GARFT), EC 2.1.2.2
   10-Formyltetrahydrofolate + N1-(5-Phospho-D-ribosyl)glycinamide ⇌ N2-Formyl-N1-(5-phospho-D-ribosyl)glycinamide + H+ + 5,6,7,8-Tetrahydrofolate  (cytosol)
   Genes: purN [PA0944]

7. Phosphoribosylformylglycinamidine synthase (PRFGS), EC 6.3.5.3
   ATP + N2-Formyl-N1-(5-phospho-D-ribosyl)glycinamide + L-Glutamine + H2O → ADP + 2-(Formamido)-N1-(5-phospho-D-ribosyl)acetamidine + L-Glutamate + H+ + Phosphate  (cytosol)
   Genes: pfpI [PA0355] or purL [PA3763]

8. Phosphoribosylaminoimidazole synthase (PRAIS), EC 6.3.3.1
   ATP + 2-(Formamido)-N1-(5-phospho-D-ribosyl)acetamidine → ADP + 5-amino-1-(5-phospho-D-ribosyl)imidazole + 2 H+ + Phosphate  (cytosol)
   Genes: purM [PA0945]

9. Aspartate carbamoyltransferase (ASPCT), EC 2.1.3.2
   L-Aspartate + Carbamoyl phosphate → N-Carbamoyl-L-aspartate + H+ + Phosphate  (cytosol)
   Genes: pyrB [PA0402]

10. Dihydroorotase (DHORTS), EC 3.5.2.3
   (S)-Dihydroorotate + H2O ⇌ N-Carbamoyl-L-aspartate + H+  (cytosol)
   Genes: PA0401 or pyrC [PA3527] or pyrQ [PA5541]

11. CTP synthase (glutamine) (CTPS2), EC 6.3.4.2
   ATP + L-Glutamine + H2O + UTP → ADP + CTP + L-Glutamate + 2 H+ + Phosphate  (cytosol)
   Genes: pyrG [PA3637]

12. Dihydoorotic acid dehydrogenase  irreversible (DHORDi), EC 1.3.99.11
   (S)-Dihydroorotate + O2 → Hydrogen peroxide + Orotate  (cytosol)
   Genes: pyrD [PA3050]

13. Orotate phosphoribosyltransferase (ORPT), EC 2.4.2.10
   Orotidine 5'-phosphate + Diphosphate ⇌ Orotate + 5-Phospho-alpha-D-ribose 1-diphosphate  (cytosol)
   Genes: pyrE [PA5331]

14. Glutamine phosphoribosyldiphosphate amidotransferase (GLUPRT), EC 2.4.2.14
   L-Glutamine + H2O + 5-Phospho-alpha-D-ribose 1-diphosphate → L-Glutamate + Diphosphate + 5-Phospho-beta-D-ribosylamine  (cytosol)
   Genes: purF [PA3108]

15. Phosphoribosylglycinamide synthase (PRAGSr), EC 6.3.4.13
   ATP + Glycine + 5-Phospho-beta-D-ribosylamine ⇌ ADP + N1-(5-Phospho-D-ribosyl)glycinamide + H+ + Phosphate  (cytosol)
   Genes: purD [PA4855]

16. GAR transformylase-T (GART), EC 2.1.2.-
   ATP + Formate + N1-(5-Phospho-D-ribosyl)glycinamide → ADP + N2-Formyl-N1-(5-phospho-D-ribosyl)glycinamide + H+ + Phosphate  (cytosol)
   Genes: PA1944 or purT [PA3751]

17. IMP dehydrogenase (IMPD), EC 1.1.1.205
   H2O + IMP + NAD+ → H+ + NADH + Xanthosine 5'-phosphate  (cytosol)
   Genes: PA0250 or PA2192 or guaB [PA3770]

18. GMP synthase (GMPS), EC 6.3.5.2
   ATP + Ammonium + Xanthosine 5'-phosphate → AMP + GMP + 2 H+ + Diphosphate  (cytosol)
   Genes: PA0531 or PA1742

19. GMP synthase (GMPS2), EC 6.3.5.2
   ATP + L-Glutamine + H2O + Xanthosine 5'-phosphate → AMP + L-Glutamate + GMP + 2 H+ + Diphosphate  (cytosol)
   Genes: PA0531 or PA1742 or guaA [PA3769]

20. Orotidine-5'-phosphate decarboxylase (OMPDC), EC 4.1.1.23
   H+ + Orotidine 5'-phosphate → CO2 + UMP  (cytosol)
   Genes: pyrF [PA2876]

21. Phosphoribosylaminoimidazolesuccinocarboxamide synthase (PRASCSi), EC 6.3.2.6
   5-amino-1-(5-phospho-D-ribosyl)imidazole-4-carboxylate + L-Aspartate + ATP → (S)-2-[5-Amino-1-(5-phospho-D-ribosyl)imidazole-4-carboxamido]succinate + ADP + H+ + Phosphate  (cytosol)
   Genes: purC [PA1013]

Genes: purB, PA3517, purA, purH, pyrB, pyrG, pyrD, PA0401, pyrC, pyrQ, purN, PA1944, purT, purF, PA0531, PA1742, guaA, PA0250, PA2192, guaB, pyrF, pyrE, purD, purM, purC, pfpI, purL